Organism: Homo sapiens
Category: Metabolic

## Summary
A triglyceride (TG, triacylglycerol, TAG, or triacylglyceride) is an ester derived from glycerol and three fatty acids. Triglycerides are the main constituents of body fat in humans and other animals, as well as vegetable fat. They are also present in the blood to enable the bidirectional transference of adipose fat and blood glucose from the liver, and are a major component of human skin oils. (Wikipedia) De novo biosynthesis of triglycerides is also known as the phosphatidic acid pathway, and it is mainly associated with the liver and adipose tissue. All membrane-localized enzymes are coloured dark green in the image. First, dihydroxyacetone phosphate (or glycerone phosphate) from glycolysis is used by the cytosolic enzyme glycerol-3-phosphate dehydrogenase [NAD(+)] to synthesize sn-glycerol 3-phosphate. Second, the mitochondrial outer membrane enzyme glycerol-3-phosphate acyltransferase esterifies an acyl-group to the sn-1 position of sn-glycerol 3-phosphate to form 1-acyl-sn-glycerol 3-phosphate (lysophosphatidic acid or LPA). The next three steps are localized to the endoplasmic reticulum membrane. The enzyme 1-acyl-sn-glycerol-3-phosphate acyltransferase converts LPA into phosphatidic acid (1,2-diacyl-sn-glycerol 3-phosphate) by esterifying an acyl-group to the sn-2 position of the glycerol backbone. Next, magnesium-dependent phosphatidate phosphatase catalyzes the conversion of phosphatidic acid into diacylglycerol. Last, the enzyme diacylglycerol O-acyltransferase synthesizes triacylglycerol from diacylglycerol and a fatty acyl-CoA.

## Proteins
Glycerol-3-phosphate acyltransferase 1, mitochondrial (GPAM, Q9HCL2); Glycerol-3-phosphate dehydrogenase [NAD(+)], cytoplasmic (GPD1, P21695); 1-acyl-sn-glycerol-3-phosphate acyltransferase alpha (AGPAT1, Q99943); Diacylglycerol O-acyltransferase 1 (DGAT1, O75907); Phosphatidate phosphatase LPIN1 (LPIN1, Q14693)

## Metabolites
Adrenoyl-CoA; Coenzyme A; DG(22:4(7Z,10Z,13Z,16Z)/22:5(4Z,7Z,10Z,13Z,16Z)/0:0); Dihydroxyacetone phosphate; Glycerol 3-phosphate; Hydrogen Ion; LPA(22:4(7Z,10Z,13Z,16Z)/0:0); NAD; NADH; Osbondoyl-CoA; PA(22:4(7Z,10Z,13Z,16Z)/22:5(4Z,7Z,10Z,13Z,16Z)); Phosphate; TG(22:4(7Z,10Z,13Z,16Z)/22:5(4Z,7Z,10Z,13Z,16Z)/18:3(9Z,12Z,15Z)); Water; alpha-Linolenoyl-CoA

## Steps
1. NADH + Dihydroxyacetone phosphate + Hydrogen Ion => NAD + Glycerol 3-phosphate; enzyme: Glycerol-3-phosphate dehydrogenase [NAD(+)], cytoplasmic (GPD1)
2. Glycerol 3-phosphate + Adrenoyl-CoA => Coenzyme A + LPA(22:4(7Z,10Z,13Z,16Z)/0:0); enzyme: Glycerol-3-phosphate acyltransferase 1, mitochondrial (GPAM)
3. Osbondoyl-CoA + LPA(22:4(7Z,10Z,13Z,16Z)/0:0) => Coenzyme A + PA(22:4(7Z,10Z,13Z,16Z)/22:5(4Z,7Z,10Z,13Z,16Z)); enzyme: 1-acyl-sn-glycerol-3-phosphate acyltransferase alpha (AGPAT1)
4. Water + PA(22:4(7Z,10Z,13Z,16Z)/22:5(4Z,7Z,10Z,13Z,16Z)) => DG(22:4(7Z,10Z,13Z,16Z)/22:5(4Z,7Z,10Z,13Z,16Z)/0:0) + Phosphate; enzyme: Phosphatidate phosphatase LPIN1 (LPIN1)
5. DG(22:4(7Z,10Z,13Z,16Z)/22:5(4Z,7Z,10Z,13Z,16Z)/0:0) + alpha-Linolenoyl-CoA => Coenzyme A + TG(22:4(7Z,10Z,13Z,16Z)/22:5(4Z,7Z,10Z,13Z,16Z)/18:3(9Z,12Z,15Z)); enzyme: Diacylglycerol O-acyltransferase 1 (DGAT1)

## Linked pathways
Glycolysis via Dihydroxyacetone phosphate

## References
PMID 18238778, PMID 21873652, PMID 16214399, PMID 8944226, PMID 24549054, PMID 7772607, PMID 14702039, PMID 17974005

Pathway: De Novo Triacylglycerol Biosynthesis TG(22:4(7Z,10Z,13Z,16Z)/22:5(4Z,7Z,10Z,13Z,16Z)/18:3(9Z,12Z,15Z)) (SMP0025382, PW026257)